Escherichia coli (bioasp/precursor): glycogen degradation I
Organism: Escherichia coli
5 reactions.
The model file names no subsystems; reactions are grouped by the subsystem or pathway that their identifiers have in BiGG, VMH, KEGG or MetaCyc, so a group may be only a fragment of its pathway.

1. glycogen phosphorylase
   a glycogen -> α-D-glucose 1-phosphate + a limit dextrin  (NA)

2. RXN0-5146
   a limit dextrin -> maltotetraose + a debranched limit dextrin  (NA)

3. maltodextrin phosphorylase
   maltotetraose -> maltotriose + α-D-glucose 1-phosphate  (NA)

4. _4-&alpha;-glucanotransferase
   maltotriose + maltose -> β-D-glucose + maltotetraose  (NA)

5. Maltodextrin glucosidase (maltotriose)
   maltotriose -> α-D-glucose + maltose  (NA)